One subsystem of KBase model GCF_000017405.1, a genome-scale metabolic model of Brucella anthropi ATCC 49188: 4 reactions and 3 genes.
The model file names no subsystems; reactions are grouped by the subsystem or pathway that their identifiers have in BiGG, VMH, KEGG or MetaCyc, so a group may be only a fragment of its pathway.

1. L-Arabinose:NAD+ 1-oxidoreductase, EC 1.1.1.46
   NAD + L-Arabinose <-> NADH + H+ + L-Arabinono-1,4-lactone  (cytosol)
   Genes: OANT_RS15835

2. L-Arabinonate hydro-lyase, EC 4.2.1.25
   L-Arabinonate -> H2O + 2-Dehydro-3-deoxy-L-pentonate  (cytosol)
   Genes: OANT_RS23635

3. 5-Dehydro-4-deoxy-D-glucarate tartronate-semialdehyde-lyase, EC 4.1.2.20
   5-Dehydro-4-deoxy-D-glucarate <-> Pyruvate + Tartronate semialdehyde  (cytosol)
   Genes: OANT_RS12365

4. rxn02346, EC 4.1.2.20
   Pyruvate + Tartronate semialdehyde <-> 2-Dehydro-3-deoxy-D-glucarate  (cytosol)
   Genes: OANT_RS12365

Genes: OANT_RS15835, OANT_RS23635, OANT_RS12365

Subsystem: Ascorbate and aldarate metabolism